One subsystem of AGORA2 Yersinia pseudotuberculosis YPIII, a genome-scale metabolic model of Yersinia pseudotuberculosis YPIII, version 2.01: 20 reactions and 20 genes.

1. Fucokinase, EC 2.7.1.52
   ATP + L-fucose → ADP + L-Fucose 1-phosphate + H+  (cytosol)
   Genes: g.1842.peg.2341

2. Hexokinase (D-Mannose:ATP), EC 2.7.1.1, 2.7.1.7
   ATP + D-Mannose → ADP + H+ + D-Mannose 6-phosphate  (cytosol)

3. Mannose-6-Phosphate Isomerase, EC 5.3.1.8
   D-Mannose 6-phosphate ⇌ D-Fructose 6-phosphate  (cytosol)
   Genes: g.1842.peg.1794

4. mannitol-1-phosphate 5-dehydrogenase, EC 1.1.1.17
   D-Mannitol 1-phosphate + NAD+ ⇌ D-Fructose 6-phosphate + H+ + NADH  (cytosol)
   Genes: g.1842.peg.2381 or g.1842.peg.2381

5. sorbitol-6-phosphate dehydrogenase, EC 1.1.1.140
   NAD+ + D-Sorbitol 6-phosphate ⇌ D-Fructose 6-phosphate + H+ + NADH  (cytosol)
   Genes: g.1842.peg.2258 or g.1842.peg.2258

6. Phosphomannomutase, EC 5.4.2.8
   D-Mannose 1-phosphate ⇌ D-Mannose 6-phosphate  (cytosol)
   Genes: g.1842.peg.2871 or g.1842.peg.274

7. Mannose-1-Phosphate Guanylyltransferase (GDP), EC 2.7.7.22
   GDP + H+ + D-Mannose 1-phosphate → GDP-alpha-D-mannose(2-) + phosphate  (cytosol)
   Genes: g.1842.peg.2917 or g.1842.peg.2917

8. GDP-D-Mannose Dehydratase, EC 4.2.1.47
   GDP-alpha-D-mannose(2-) → GDP-4-dehydro-6-deoxy-alpha-D-mannose(2-) + H2O  (cytosol)
   Genes: g.1842.peg.2168

9. GDP-L-Fucose Synthase, EC 1.1.1.271
   GDP-4-dehydro-6-deoxy-alpha-D-mannose(2-) + H+ + NADPH → GDP-L-fucose(2-) + NADP+  (cytosol)
   Genes: g.1842.peg.2853

10. Alpha-galactosidase (EC 3.2.1.22)
   H2O + mannotriose (beta-1,4) ⇌ D-Galactose + Melibiose  (cytosol)
   Genes: g.1842.peg.1767

11. D-mannitol dehydrogenase, EC 1.1.1.67, 1.1.1.11
   D-Mannitol + NAD+ ⇌ D-Fructose + H+ + NADH  (cytosol)
   Genes: g.1842.peg.1868

12. Hexokinase (D-Fructose:ATP), EC 2.7.1.1, 2.7.1.4
   ATP + D-Fructose → ADP + D-Fructose 6-phosphate + H+  (cytosol)

13. Ketohexokinase, EC 2.7.1.3
   ATP + D-Fructose → ADP + D-Fructose 1-phosphate + H+  (cytosol)
   Genes: g.1842.peg.2958

14. D-Fructose 1-Phosphate D-Glyceraldehyde-3-Phosphate-Lyase, EC 4.1.2.13
   D-Fructose 1-phosphate ⇌ Dihydroxyacetone phosphate + D-Glyceraldehyde  (cytosol)
   Genes: g.1842.peg.4139

15. Rhamnulose-1-phosphate aldolase, EC 4.1.2.19
   L-Rhamnulose 1-phosphate ⇌ Dihydroxyacetone phosphate + (S)-lactaldehyde  (cytosol)
   Genes: g.1842.peg.3992

16. Triokinase, EC 2.7.1.28
   ATP + D-Glyceraldehyde → ADP + Glyceraldehyde 3-phosphate + H+  (cytosol)
   Genes: g.1842.peg.534

17. xylose isomerase, EC 5.3.1.5
   D-glucose ⇌ D-Fructose  (cytosol)
   Genes: g.1842.peg.4545 or g.1842.peg.3721

18. L-rhamnose isomerase, EC 5.3.1.14
   L-Rhamnose ⇌ L-Rhamnulose  (cytosol)
   Genes: g.1842.peg.3718 or g.1842.peg.3718

19. rhamnulokinase, EC 2.7.1.5
   ATP + L-Rhamnulose → ADP + H+ + L-Rhamnulose 1-phosphate  (cytosol)
   Genes: g.1842.peg.3400

20. D-Sorbitol Dehydrogenase (D-Fructose Producing), EC 1.1.1.14, 1.1.1.15
   NAD+ + D-glucitol → D-Fructose + H+ + NADH  (cytosol)
   Genes: g.1842.peg.2112

Genes: g.1842.peg.4139, g.1842.peg.2341, g.1842.peg.2853, g.1842.peg.2168, g.1842.peg.2958, g.1842.peg.2381, g.1842.peg.2917, g.1842.peg.1794, g.1842.peg.1767, g.1842.peg.1868, g.1842.peg.2871, g.1842.peg.274, g.1842.peg.3718, g.1842.peg.3400, g.1842.peg.3992, g.1842.peg.2112, g.1842.peg.2258, g.1842.peg.534, g.1842.peg.4545, g.1842.peg.3721

Subsystem: Fructose and mannose metabolism